One subsystem of 1_base (AuReMe/MeneVal), a genome-scale metabolic model of an organism or community that the file does not name: 11 reactions and 27 genes.

1. Enolase
   2-phospho-D-glycerate ⇌ H2O + phosphoenolpyruvate  (cytosol)
   Genes: (c1971) or (c3344) or (c4920)

2. Pyruvate kinase I
   H+ + phosphoenolpyruvate + ADP → pyruvate + ATP  (cytosol)
   Genes: (c2268) or (c2071)

3. Probable phosphoglycerate mutase 2
   2-phospho-D-glycerate ⇌ 3-phospho-D-glycerate  (cytosol)
   Genes: (c4438) or (c0831) or (c5482)

4. Phosphoglycerate kinase
   3-phospho-D-glycerate + ATP ⇌ 3-phospho-D-glyceroyl phosphate + ADP  (cytosol)
   Genes: c3504

5. Glyceraldehyde 3-phosphate dehydrogenase A
   D-glyceraldehyde 3-phosphate + phosphate + NAD+ ⇌ H+ + 3-phospho-D-glyceroyl phosphate + NADH  (cytosol)
   Genes: (c2184) or (c1843)

6. Probable phosphoglycerate mutase 2
   2-phospho-D-glycerate ⇌ 3-phospho-D-glycerate  (cytosol)
   Genes: (c0831) or (c5482) or (c4438)

7. Glucokinase
   D-glucopyranose + ATP → D-glucopyranose 6-phosphate + ADP + H+  (cytosol)
   Genes: (c1394) or (c1657) or (c2927) or (c3976) or (c1658) or (c0751) or (c1985)

8. Glucose-6-phosphate isomerase
   D-glucopyranose 6-phosphate ⇌ β-D-fructofuranose 6-phosphate  (cytosol)
   Genes: c4991

9. 6-phosphofructokinase isozyme 2
   ATP + β-D-fructofuranose 6-phosphate → H+ + ADP + β-D-fructose 1,6-bisphosphate  (cytosol)
   Genes: (c4867) or (c2121)

10. Fructose-bisphosphate aldolase class II
   β-D-fructose 1,6-bisphosphate ⇌ glycerone phosphate + D-glyceraldehyde 3-phosphate  (cytosol)
   Genes: (c3503) or (c4284) or (c2623) or (c4483) or (c2177)

11. Triosephosphate isomerase
   D-glyceraldehyde 3-phosphate ⇌ glycerone phosphate  (cytosol)
   Genes: c4871

Subsystem: glycolysis III (from glucose)